Gallimonas_sp944367465_corn_gapFilled_adapted (ParkinsonLab/Chicken_microbiome): ethylene glycol biosynthesis (engineered)
Organism: an organism or community that the file does not name
5 reactions and 5 genes.

reaction | equation | compartment | EC | gene rule | PMID
Ethanol:NADP+ oxidoreductase | NADP + Ethanol ⇌ H+ + NADPH + Acetaldehyde | cytosol | 1.1.1.2 | k141_104_2473_3615 or k141_272_953_3544 or k141_795_252_1466 | -
Glycerol:NADP+ oxidoreductase | NADP + Glycerol ⇌ H+ + NADPH + D-Glyceraldehyde | cytosol | 1.1.1.2 | k141_104_2473_3615 or k141_272_953_3544 or k141_362_1082_270 or k141_795_252_1466 | -
D-Xylonate hydro-lyase | D-Xylonate → H2O + 2-Dehydro-3-deoxy-D-xylonate | cytosol | 4.2.1.82 | k141_505_1724_3 | -
indole-3-ethanol:NADP+ oxidoreductase | NADP + Tryptophol ⇌ H+ + NADPH + Indoleacetaldehyde | cytosol | 1.1.1.2 | k141_104_2473_3615 or k141_272_953_3544 or k141_795_252_1466 | -
6-Hydroxyhexanoate:NADP+ oxidoreductase | NADP + 6-Hydroxyhexanoate ⇌ H+ + NADPH + 6-Oxohexanoate | cytosol | 1.1.1.2 | k141_104_2473_3615 or k141_272_953_3544 or k141_795_252_1466 | -

Genes: k141_104_2473_3615, k141_272_953_3544, k141_795_252_1466, k141_362_1082_270, k141_505_1724_3